Path2Models BMID000000142480: Cyanoamino acid metabolism
Organism: Ruminococcus bromii L2-63
3 reactions and 4 genes.
The model assigns no subsystems; reactions are grouped by the KEGG pathway of their KEGG reaction, so a group may be only a fragment of its pathway. Arrows are two-way because the pipeline did not curate directions.

1. 5,10-Methylenetetrahydrofolate:glycine hydroxymethyltransferase (MNXR2619_i), EC 2.1.2.1
   (6R)-5,10-methylenetetrahydrofolate + H2O + glycine <=> L-serine + (6S)-5,6,7,8-tetrahydrofolate  (intracellular)
   Genes: RBR_07650

2. L-Asparagine amidohydrolase (MNXR842_i), EC 3.5.1.1, 3.5.1.38, 3.5.5.4
   NH4(+) + L-aspartate(1-) <=> L-asparagine zwitterion + H2O  (intracellular)
   Genes: RBR_03730 or RBR_05330 or RBR_19500

3. L-aspartate:ammonia ligase (AMP-forming) (MNXR844_i), EC 6.3.1.1, 6.3.5.4
   H(+) + diphosphate(3-) + AMP + L-asparagine zwitterion <=> NH4(+) + ATP + L-aspartate(1-)  (intracellular)
   Genes: RBR_03730 or RBR_05330 or RBR_19500